GCF_009874155.1 (pascalaldo/bigg_models_data): Cell Envelope Biosynthesis, Cellulose Metabolism
Organism: an organism or community that the file does not name
3 reactions.
The model file names no subsystems; reactions are grouped by the subsystem or pathway that their identifiers have in BiGG, VMH, KEGG or MetaCyc, so a group may be only a fragment of its pathway.

reaction | equation | compartment | EC | gene rule | PMID
CELLS: Cellulose synthase  UDP forming | H2O [cytosol] + 4 UDPglucose [cytosol] -> Cellulose (n=4 repeating units) [periplasm] + 4 H+ [cytosol] + 4 UDP [cytosol] | several | - | - | -
CELASEpp: Endo 1 4 D glucanase cellolose | Cellulose (n=4 repeating units) + H2O -> 2 Cellobiose | periplasm | - | - | -
BGLApp: Beta glucosidase  periplasmic | Cellobiose + H2O -> 2 D-Glucose | periplasm | - | - | -